Lactobacillus gasseri strain AL5 (Tjmoutinho/Lactobacillus): Lysine biosynthesis
Organism: Lactobacillus gasseri
3 reactions.
The model file names no subsystems; reactions are grouped by the subsystem or pathway that their identifiers have in BiGG, VMH, KEGG or MetaCyc, so a group may be only a fragment of its pathway.

- L-2-Amino-6-oxopimelate → H2O + H+ + tetrahydrodipicolinate in the cytosol. rxn03012 (EC 3.5.99.-), no gene assigned.
- ATP + meso-2,6-Diaminopimelate + UDP-N-acetylmuramoyl-L-alanyl-D-glutamate → ADP + Phosphate + H+ + UDP-N-acetylmuramoyl-L-alanyl-D-gamma-glutamyl-meso-2-6-diaminopimelate in the cytosol. UDP-N-acetylmuramoyl-L-alanyl-D-glutamate:(L)-meso-2,6-diaminoheptanedioate gamma-ligase (ADP-forming) (EC 6.3.2.13), no gene assigned.
- ATP + Ala-Ala + UDP-N-acetylmuramoyl-L-alanyl-D-gamma-glutamyl-meso-2-6-diaminopimelate → ADP + Phosphate + H+ + UDP-N-acetylmuramoyl-L-alanyl-D-glutamyl-6-carboxy-L-lysyl-D-alanyl- D-alanine in the cytosol. UDP-N-acetylmuramoyl-L-alanyl-D-glutamyl-meso-2,6-diaminoheptanedioate:D-alanyl-D-alanine ligase(ADP-forming) (EC 6.3.2.10, 6.3.2.15), no gene assigned.